A KEGG organism pathway
Organism: Escherichia coli O157:H7 Xuzhou21 (EHEC) (Prokaryotes > Bacteria > Enterobacteria > Escherichia)
The steps and any description are KEGG's general ones. This genome's genes are matched to them by orthology.

Reactions:
trans-3-Chloro-2-propene-1-ol => trans-3-Chloroallyl aldehyde. trans-3-Chloro-2-propene-1-ol + NAD+ <=> trans-3-Chloroallyl aldehyde + NADH + H+ (R05233, EC 1.1.1.1). Catalysed by S-(hydroxymethyl)glutathione dehydrogenase / alcohol dehydrogenase: CDCO157_0399; acetaldehyde dehydrogenase / alcohol dehydrogenase: CDCO157_1670; alcohol dehydrogenase, propanol-preferring: CDCO157_1926; alcohol dehydrogenase: CDCO157_4203.
cis-3-Chloro-2-propene-1-ol => cis-3-Chloroallyl aldehyde. cis-3-Chloro-2-propene-1-ol + NAD+ <=> cis-3-Chloroallyl aldehyde + NADH + H+ (R05234, EC 1.1.1.1). Catalysed by S-(hydroxymethyl)glutathione dehydrogenase / alcohol dehydrogenase: CDCO157_0399; acetaldehyde dehydrogenase / alcohol dehydrogenase: CDCO157_1670; alcohol dehydrogenase, propanol-preferring: CDCO157_1926; alcohol dehydrogenase: CDCO157_4203.

This pathway is Chloroalkane and chloroalkene degradation - Escherichia coli O157:H7 Xuzhou21 (EHEC).
KEGG pathway elx00625
Class: Metabolism > Xenobiotics biodegradation and metabolism
